One subsystem of Rectum.out.p_ctg.gfa.seq.fa.len.linear.fa.bin.721 (ParkinsonLab/ChickenGIT_modeling), a genome-scale metabolic model of an organism or community that the file does not name: 3 reactions and 2 genes.

1. IMP 1,2-hydrolase (decyclizing), EC 3.5.4.10
   H2O + IMP <=> FAICAR  (cytosol)
   Genes: sequence_2_1129613_1128444

2. 10-Formyltetrahydrofolate:5'-phosphoribosyl-5-amino-4-imidazolecarboxamide formyltransferase, EC 2.1.2.3
   10-Formyltetrahydrofolate + AICAR <=> Tetrahydrofolate + FAICAR  (cytosol)
   Genes: sequence_2_1129613_1128444

3. 1-(5-Phosphoribosyl)-5-amino-4-carboxyimidazole:L-aspartate ligase (ADP-forming), EC 6.3.2.6
   ATP + L-Aspartate + 5'-Phosphoribosyl-4-carboxy-5-aminoimidazole => ADP + Phosphate + H+ + SAICAR  (cytosol)
   Genes: sequence_2_811395_812063

Genes: sequence_2_1129613_1128444, sequence_2_811395_812063

Subsystem: IMPSYN-HIGH-HCO3